One subsystem of SRR9222458.asm1 (Gibbons-Lab/2021_microbiome_course_data), a genome-scale metabolic model of an organism or community that the file does not name: 3 reactions and 2 genes.
The model file names no subsystems; reactions are grouped by the subsystem or pathway that their identifiers have in BiGG, VMH, KEGG or MetaCyc, so a group may be only a fragment of its pathway.

- L-Lysine ⇌ D-Lysine in the cytosol. Lysine racemase (EC 5.1.1.5, 5.1.1.9), encoded by k141_99_85.
- FAD + H2O + D-Lysine → 6-Amino-2-oxohexanoate + FADH2 + Ammonium in the cytosol. D Amino acid dehydrogenase, encoded by k141_12_48.
- D-Lysine + Pyruvate ⇌ 6-Amino-2-oxohexanoate + D-Alanine in the cytosol. D Lysinepyruvate aminotransferase, no gene assigned.

Subsystem: Lysine metabolism